Fructose and mannose metabolism in Fretibacterium fastidiosum
Subsystem of 651822.3 (emmamglass/ProbioticsAndWomensHealth), a genome-scale metabolic model of Fretibacterium fastidiosum. It holds 11 reactions and 11 genes.
The model file names no subsystems; reactions are grouped by the subsystem or pathway that their identifiers have in BiGG, VMH, KEGG or MetaCyc, so a group may be only a fragment of its pathway.
Identifiers like rva:Rvan_2201 are KEGG genes, often of other species, which seem to stand in for this genome's matching genes.

1. Mannose-1-Phosphate Guanylyltransferase, EC 2.7.7.13
   D-Mannose1-phosphate + GTP -> GDP-mannose + PPi  (cytosol)
   Genes: rva:Rvan_2201

2. GDP-D-mannose 4,6-dehydratase, EC 4.2.1.47
   GDP-mannose -> GDP-4-dehydro-D-rhamnose + H2O  (cytosol)
   Genes: sbr:SY1_21610

3. GDP-L-fucose synthase, EC 1.1.1.271
   NADPH + H+ + GDP-4-dehydro-D-rhamnose <-> GDP-L-fucose + NADP  (cytosol)
   Genes: sbr:SY1_21620

4. L-Fuculose-1-Phosphate Lactaldehyde-Lyase, EC 4.1.2.17
   L-Fuculose1-phosphate <-> L-Lactaldehyde + Glycerone-phosphate  (cytosol)
   Genes: sbr:SY1_04430

5. D-Fructose 1-phosphate D-glyceraldehyde-3-phosphate-lyase, EC 4.1.2.13
   D-fructose-1-phosphate <-> D-Glyceraldehyde + Glycerone-phosphate  (cytosol)
   Genes: sbr:SY1_15090

6. D-Mannose 6-phosphate 1,6-phosphomutase, EC 5.4.2.8
   D-Mannose1-phosphate <-> D-mannose-6-phosphate  (cytosol)
   Genes: sbr:SY1_23220

7. D-mannose-6-phosphate aldose-ketose-isomerase, EC 5.3.1.8
   D-mannose-6-phosphate <-> 6-O-phosphonato-beta-D-fructofuranose  (cytosol)
   Genes: rva:Rvan_2201 or sbr:SY1_15260

8. Diphosphate:Beta-D-Fructose-6-Phosphate 1-Phosphotransferase, EC 2.7.1.90
   6-O-phosphonato-beta-D-fructofuranose + PPi <-> 1,6-di-O-phosphonato-beta-D-fructofuranose + Phosphate + H+  (cytosol)
   Genes: sbr:SY1_23480

9. D-Allose-6-Phosphate Aldose-Ketose-Isomerase, EC 5.3.1.-
   D-Allose 6-phosphate <-> Allulose 6-phosphate  (cytosol)
   Genes: pcay:FRD00_24375

10. D-Glucitol:NAD+ 2-oxidoreductase, EC 1.1.1.124, 1.1.1.138, 1.1.1.14
   Sorbitol + NAD <-> NADH + H+ + D-Fructose  (cytosol)
   Genes: dov:DSCO28_04790

11. Protein-N(pai)-phosphohistidine:sugar N(pai)-phosphotransferase, EC 2.7.1.69
   D-Fructose + Protein N-pros-phosphohistidine <-> D-fructose-1-phosphate + Protein histidine  (cytosol)
   Genes: vbs:EGM51_02245